Ribosome - Aeromonas salmonicida O23A
KEGG pathway aeo03010
Organism: Aeromonas salmonicida O23A (Prokaryotes > Bacteria > other Gammaproteobacteria > Aeromonas)
Genes are placed on KEGG's reference pathway by orthology. The organism may not use every step.
Class: Genetic Information Processing > Translation

[Genes]
- O23A_r0003: 16S ribosomal RNA [K01977]
- O23A_r0006: 16S ribosomal RNA [K01977]
- O23A_r0009: 16S ribosomal RNA [K01977]
- O23A_r0013: 16S ribosomal RNA [K01977]
- O23A_r0016: 16S ribosomal RNA [K01977]
- O23A_r0017: 16S ribosomal RNA [K01977]
- O23A_r0020: 16S ribosomal RNA [K01977]
- O23A_r0023: 16S ribosomal RNA [K01977]
- O23A_r0026: 16S ribosomal RNA [K01977]
- O23A_r0029: 16S ribosomal RNA [K01977]
- O23A_r0002: 23S ribosomal RNA [K01980]
- O23A_r0005: 23S ribosomal RNA [K01980]
- O23A_r0008: 23S ribosomal RNA [K01980]
- O23A_r0012: 23S ribosomal RNA [K01980]
- O23A_r0015: 23S ribosomal RNA [K01980]
- O23A_r0018: 23S ribosomal RNA [K01980]
- O23A_r0021: 23S ribosomal RNA [K01980]
- O23A_r0024: 23S ribosomal RNA [K01980]
- O23A_r0027: 23S ribosomal RNA [K01980]
- O23A_r0030: 23S ribosomal RNA [K01980]
- O23A_r0001: 5S ribosomal RNA [K01985]
- O23A_r0004: 5S ribosomal RNA [K01985]
- O23A_r0007: 5S ribosomal RNA [K01985]
- O23A_r0010: 5S ribosomal RNA [K01985]
- O23A_r0011: 5S ribosomal RNA [K01985]
- O23A_r0014: 5S ribosomal RNA [K01985]
- O23A_r0019: 5S ribosomal RNA [K01985]
- O23A_r0022: 5S ribosomal RNA [K01985]
- O23A_r0025: 5S ribosomal RNA [K01985]
- O23A_r0028: 5S ribosomal RNA [K01985]
- O23A_r0031: 5S ribosomal RNA [K01985]
- O23A_p1055: SSU ribosomal protein S1p [K02945]
- O23A_p2444: SSU ribosomal protein S2p [K02967]
- O23A_p3388: SSU ribosomal protein S3p [K02982]
- O23A_p3371: zinc-independent SSU ribosomal protein S4p [K02986]
- O23A_p3377: SSU ribosomal protein S5p [K02988]
- O23A_p2890: SSU ribosomal protein S6p [K02990]
- O23A_p3997: SSU ribosomal protein S7p [K02992]
- O23A_p3380: SSU ribosomal protein S8p [K02994]
- O23A_p3256: SSU ribosomal protein S9p [K02996]
- O23A_p3395: SSU ribosomal protein S10p [K02946]
- O23A_p3372: SSU ribosomal protein S11p [K02948]
- O23A_p3996: SSU ribosomal protein S12p [K02950]
- O23A_p3373: SSU ribosomal protein S13p [K02952]
- O23A_p3381: zinc-independent SSU ribosomal protein S14p [K02954]
- O23A_p0187: SSU ribosomal protein S15p [K02956]
- O23A_p2974: SSU ribosomal protein S16p [K02959]
- O23A_p3385: SSU ribosomal protein S17p [K02961]
- O23A_p2889: zinc-independent SSU ribosomal protein S18p [K02963]
- O23A_p3390: SSU ribosomal protein S19p [K02965]
- O23A_p2922: SSU ribosomal protein S20p [K02968]
- O23A_p4487: SSU ribosomal protein S21p [K02970]
- O23A_p3986: LSU ribosomal protein L1p [K02863]
- O23A_p3391: LSU ribosomal protein L2p [K02886]
- O23A_p3394: LSU ribosomal protein L3p [K02906]
- O23A_p3393: LSU ribosomal protein L4p [K02926]
- O23A_p3382: LSU ribosomal protein L5p [K02931]
- O23A_p3379: LSU ribosomal protein L6p [K02933]
- O23A_p2888: LSU ribosomal protein L9p [K02939]
- O23A_p3987: LSU ribosomal protein L10p [K02864]
- O23A_p3985: LSU ribosomal protein L11p [K02867]
- O23A_p3988: LSU ribosomal protein L7 [K02935]
- O23A_p3257: LSU ribosomal protein L13p [K02871]
- O23A_p3384: LSU ribosomal protein L14p [K02874]
- O23A_p3375: LSU ribosomal protein L15p [K02876]
- O23A_p3387: LSU ribosomal protein L16p [K02878]
- O23A_p3369: LSU ribosomal protein L17p [K02879]
- O23A_p3378: LSU ribosomal protein L18p [K02881]
- O23A_p2971: LSU ribosomal protein L19p [K02884]
- O23A_p1351: LSU ribosomal protein L20p [K02887]
- O23A_p2732: LSU ribosomal protein L21p [K02888]
- O23A_p3389: LSU ribosomal protein L22p [K02890]
- O23A_p3392: LSU ribosomal protein L23p [K02892]
- O23A_p3383: LSU ribosomal protein L24p [K02895]
- O23A_p1461: LSU ribosomal protein L25p [K02897]
- O23A_p2731: LSU ribosomal protein L27p [K02899]
- O23A_p3540: zinc-independent LSU ribosomal protein L28p [K02902]
- O23A_p3386: LSU ribosomal protein L29p [K02904]
- O23A_p3376: LSU ribosomal protein L30p [K02907]
- O23A_p1660: zinc-independent LSU ribosomal protein L31p [K02909]
- O23A_p3822: zinc-dependent LSU ribosomal protein L31p [K02909]
- O23A_p1440: zinc-independent LSU ribosomal protein L32p [K02911]
- O23A_p3539: zinc-independent LSU ribosomal protein L33p [K02913]
- O23A_p3636: LSU ribosomal protein L34p [K02914]
- O23A_p1350: LSU ribosomal protein L35p [K02916]
- O23A_p1661: zinc-independent LSU ribosomal protein L36p [K02919]
